One subsystem of Path2Models BMID000000140460, a genome-scale metabolic model of Mycobacterium abscessus (strain ATCC 19977 / DSM 44196): 4 reactions and 6 genes.
The model assigns no subsystems; reactions are grouped by the KEGG pathway of their KEGG reaction, so a group may be only a fragment of its pathway. Arrows are two-way because the pipeline did not curate directions.

1. chorismate hydroxymutase, EC 5.4.4.2, 5.4.99.6
   chorismate(2-) ⇌ isochorismate(2-)  (intracellular)
   Genes: MAB_RS17940 [MAB_3535] or MAB_RS11450 [MAB_2245] or MetaCyc_GJTG_3553_MONOMER

2. isochorismate pyruvate-lyase (salicylate-forming), EC 4.2.99.21
   pyruvate + salicylate ⇌ isochorismate(2-)  (intracellular)
   Genes: MAB_RS11450 [MAB_2245]

3. Isochorismate pyruvate-hydrolase, EC 3.3.2.1
   H2O + isochorismate(2-) ⇌ 2,3-dihydroxy-2,3-dihydrobenzoate + pyruvate  (intracellular)
   Genes: MetaCyc_GJTG_301_MONOMER

4. 2,3-dihydro-2,3-dihydroxybenzoate:NAD+ oxidoreductase, EC 1.3.1.28
   H(+) + NADH(2-) + 2,3-dihydroxybenzoate ⇌ 2,3-dihydroxy-2,3-dihydrobenzoate + NAD(+)  (intracellular)
   Genes: MAB_RS01635 [MAB_0296] or MetaCyc_GJTG_300_MONOMER

Genes: MAB_RS17940, MAB_RS11450, MetaCyc_GJTG_3553_MONOMER, MAB_RS01635, MetaCyc_GJTG_300_MONOMER, MetaCyc_GJTG_301_MONOMER

Subsystem: Biosynthesis of siderophore group nonribosomal peptides